A KEGG organism pathway
Organism: Calothrix sp. PCC 7507 (Prokaryotes > Bacteria > Cyanobacteriota > Calothrix)
Genes are placed on KEGG's reference pathway by orthology. The organism may not use every step.

## Reactions
- Dolichyl phosphate D-mannose + [Protein]-L-serine => (Man)1 (Ser/Thr)1. Dolichyl phosphate D-mannose + [Protein]-L-serine <=> Dolichyl phosphate + G13027 (R07620, EC 2.4.1.109). Catalysed by dolichyl-phosphate-mannose-protein mannosyltransferase: Cal7507_4643.

The pathway described above: Mannose type O-glycan biosynthesis - Calothrix sp. PCC 7507
KEGG pathway calo00515
Class: Metabolism > Glycan biosynthesis and metabolism
